A KEGG organism pathway
Organism: Thermotoga sp. 2812B (Prokaryotes > Bacteria > Thermotogota > Thermotoga)
Derived from the reference map by orthology, which does not show that the pathway is active here.

Reactions:
  D-Ribose 5-phosphate + D-Glyceraldehyde 3-phosphate + L-Glutamine => Pyridoxal phosphate. D-Ribose 5-phosphate + D-Glyceraldehyde 3-phosphate + L-Glutamine <=> Pyridoxal phosphate + L-Glutamate + 3 H2O + Orthophosphate (R10089, EC 4.3.3.6). Catalysed by pyridoxal 5'-phosphate synthase pdxS subunit: T2812B_02320; pyridoxal 5'-phosphate synthase pdxT subunit: T2812B_02325.
  O-Phospho-4-hydroxy-L-threonine => 4-Hydroxy-L-threonine. O-Phospho-4-hydroxy-L-threonine + H2O <=> 4-Hydroxy-L-threonine + Orthophosphate (R05086, EC 4.2.3.1). Catalysed by threonine synthase: T2812B_01950.

The pathway described above: Vitamin B6 metabolism - Thermotoga sp. 2812B
KEGG pathway thq00750
Class: Metabolism > Metabolism of cofactors and vitamins

Modules complete in this genome:
  Pyridoxal phosphate biosynthesis, R5P + glyceraldehyde-3P + glutamine => pyridoxal-P (M00916)
